One subsystem of AGORA2 Escherichia coli KTE187, a genome-scale metabolic model of Escherichia coli KTE187, version 2.01: 18 reactions and 10 genes.

1. Hydrolysis of L-alanyl-L-aspartate, EC 3.4.11.23
   L-alanyl-L-aspartate + H2O ⇌ L-alanine + L-aspartate  (cytosol)
   Genes: (A13K_RS19480 or WP_001018194.1) or A13K_RS20885 or A13K_RS08225 or A13K_RS16275 or A13K_RS19125 or A13K_RS16775 or (A13K_RS07640 or WP_000133524.1) or (A13K_RS20690 or A13K_RS16775)

2. Hydrolysis of L-alanyl-L-glutamine, EC 3.4.11.23
   L-alanyl-L-glutamine + H2O ⇌ L-alanine + L-glutamine  (cytosol)
   Genes: (WP_001018194.1 or A13K_RS19480) or A13K_RS20885 or A13K_RS08225 or A13K_RS16275 or A13K_RS19125 or A13K_RS16775 or (WP_000133524.1 or A13K_RS07640) or (A13K_RS20690 or A13K_RS16775)

3. Hydrolysis of L-alanyl-L-glutamate, EC 3.4.11.23
   L-alanyl-L-glutamate + H2O ⇌ L-alanine + L-glutamate  (cytosol)
   Genes: (A13K_RS19480 or WP_001018194.1) or A13K_RS20885 or A13K_RS08225 or A13K_RS16275 or A13K_RS19125 or A13K_RS16775 or (WP_000133524.1 or A13K_RS07640) or (A13K_RS20690 or A13K_RS16775)

4. Hydrolysis of L-alanylglycine, EC 3.4.11.23
   L-alanylglycine + H2O ⇌ L-alanine + Glycine  (cytosol)
   Genes: (WP_001018194.1 or A13K_RS19480) or A13K_RS20885 or A13K_RS08225 or A13K_RS16275 or A13K_RS19125 or A13K_RS16775 or (A13K_RS07640 or WP_000133524.1) or (A13K_RS20690 or A13K_RS16775)

5. Hydrolysis of L-alanyl-L-histidine, EC 3.4.11.23
   L-alanyl-L-histidine + H2O ⇌ L-alanine + L-histidine  (cytosol)
   Genes: (A13K_RS19480 or WP_001018194.1) or A13K_RS20885 or A13K_RS08225 or A13K_RS16275 or A13K_RS19125 or A13K_RS16775 or (WP_000133524.1 or A13K_RS07640) or (A13K_RS20690 or A13K_RS16775)

6. Hydrolysis of L-alanyl-L-leucine, EC 3.4.11.23
   L-alanyl-L-leucine + H2O ⇌ L-alanine + L-leucine  (cytosol)
   Genes: (WP_001018194.1 or A13K_RS19480) or A13K_RS20885 or A13K_RS08225 or A13K_RS16275 or A13K_RS19125 or A13K_RS16775 or (WP_000133524.1 or A13K_RS07640) or (A13K_RS16775 or A13K_RS20690)

7. Hydrolysis of L-alanyl-L-threonine, EC 3.4.11.23
   L-alanyl-L-threonine + H2O ⇌ L-alanine + L-threonine  (cytosol)
   Genes: (WP_001018194.1 or A13K_RS19480) or A13K_RS20885 or A13K_RS08225 or A13K_RS16275 or A13K_RS19125 or A13K_RS16775 or (WP_000133524.1 or A13K_RS07640) or (A13K_RS16775 or A13K_RS20690)

8. Hydrolysis of L-methionyl-L-alanine, EC 3.4.11.23
   H2O + L-methionyl-L-alanine ⇌ L-alanine + L-methionine  (cytosol)
   Genes: (A13K_RS19480 or WP_001018194.1) or A13K_RS20885 or A13K_RS08225 or A13K_RS16275 or A13K_RS19125 or A13K_RS16775 or (A13K_RS07640 or WP_000133524.1) or (A13K_RS16775 or A13K_RS20690)

9. Hydrolysis of Glycyl-L-methionine, EC 3.4.11.23
   Glycyl-L-methionine + H2O ⇌ Glycine + L-methionine  (cytosol)
   Genes: (WP_001018194.1 or A13K_RS19480) or A13K_RS20885 or A13K_RS08225 or A13K_RS16275 or A13K_RS19125 or A13K_RS16775 or (A13K_RS07640 or WP_000133524.1) or (A13K_RS16775 or A13K_RS20690)

10. Hydrolysis of Glycyl-L-asparagine, EC 3.4.11.23
   Glycyl-L-asparagine + H2O ⇌ L-asparagine + Glycine  (cytosol)
   Genes: (A13K_RS19480 or WP_001018194.1) or A13K_RS20885 or A13K_RS08225 or A13K_RS16275 or A13K_RS19125 or A13K_RS16775 or (A13K_RS07640 or WP_000133524.1) or (A13K_RS20690 or A13K_RS16775)

11. Hydrolysis of Glycyl-L-aspartate, EC 3.4.11.23
   Glycyl-L-aspartate + H2O ⇌ L-aspartate + Glycine  (cytosol)
   Genes: (A13K_RS19480 or WP_001018194.1) or A13K_RS20885 or A13K_RS08225 or A13K_RS16275 or A13K_RS19125 or A13K_RS16775 or (WP_000133524.1 or A13K_RS07640) or (A13K_RS20690 or A13K_RS16775)

12. Hydrolysis of Glycyl-L-glutamine, EC 3.4.11.23
   Glycyl-L-glutamine + H2O ⇌ L-glutamine + Glycine  (cytosol)
   Genes: (A13K_RS19480 or WP_001018194.1) or A13K_RS20885 or A13K_RS08225 or A13K_RS16275 or A13K_RS19125 or A13K_RS16775 or (WP_000133524.1 or A13K_RS07640) or (A13K_RS16775 or A13K_RS20690)

13. Hydrolysis of Glycyl-L-glutamate, EC 3.4.11.23
   Glycyl-L-glutamate + H2O ⇌ L-glutamate + Glycine  (cytosol)
   Genes: (A13K_RS19480 or WP_001018194.1) or A13K_RS20885 or A13K_RS08225 or A13K_RS16275 or A13K_RS19125 or A13K_RS16775 or (WP_000133524.1 or A13K_RS07640) or (A13K_RS20690 or A13K_RS16775)

14. Hydrolysis of Glycylleucine, EC 3.4.11.2
   Glycylleucine + H2O ⇌ Glycine + L-leucine  (cytosol)
   Genes: (WP_001018194.1 or A13K_RS19480) or A13K_RS20885 or A13K_RS08225 or A13K_RS16275 or A13K_RS19125 or A13K_RS16775 or (WP_000133524.1 or A13K_RS07640) or (A13K_RS20690 or A13K_RS16775)

15. Hydrolysis of Glycylphenylalanine, EC 3.4.11.2
   Glycylphenylalanine + H2O ⇌ Glycine + L-phenylalanine  (cytosol)
   Genes: (A13K_RS19480 or WP_001018194.1) or A13K_RS20885 or A13K_RS08225 or A13K_RS16275 or A13K_RS19125 or A13K_RS16775 or (A13K_RS07640 or WP_000133524.1) or (A13K_RS20690 or A13K_RS16775)

16. Hydrolysis of Prolylglycine, EC 3.4.13.18
   Glycylproline + H2O ⇌ Glycine + L-proline  (cytosol)
   Genes: (WP_001018194.1 or A13K_RS19480) or A13K_RS20885 or A13K_RS08225 or A13K_RS16275 or A13K_RS19125 or A13K_RS16775 or (WP_000133524.1 or A13K_RS07640) or (A13K_RS16775 or A13K_RS20690)

17. Hydrolysis of Glycyl-L-tyrosine, EC 3.4.11.23
   Glycyl-L-tyrosine + H2O ⇌ Glycine + L-tyrosine  (cytosol)
   Genes: (WP_001018194.1 or A13K_RS19480) or A13K_RS20885 or A13K_RS08225 or A13K_RS16275 or A13K_RS19125 or A13K_RS16775 or (WP_000133524.1 or A13K_RS07640) or (A13K_RS20690 or A13K_RS16775)

18. Gly-Cys aminopeptidase
   Gly-Cys + H2O → L-cysteine + Glycine  (cytosol)
   Genes: (WP_001018194.1 or A13K_RS19480) or A13K_RS20885 or A13K_RS08225 or A13K_RS16275 or A13K_RS19125 or A13K_RS16775 or (WP_000133524.1 or A13K_RS07640) or (A13K_RS16775 or A13K_RS20690)

Genes: A13K_RS19480, WP_001018194.1, A13K_RS20885, A13K_RS08225, A13K_RS16275, A13K_RS19125, A13K_RS16775, A13K_RS07640, WP_000133524.1, A13K_RS20690

Subsystem: Peptide metabolism